KBase model GCF_000612055.1: Glycine, serine and threonine metabolism
Organism: Trueperella pyogenes
16 reactions and 15 genes.
The model file names no subsystems; reactions are grouped by the subsystem or pathway that their identifiers have in BiGG, VMH, KEGG or MetaCyc, so a group may be only a fragment of its pathway.

1. ATP:L-aspartate 4-phosphotransferase (rxn00337_c0), EC 2.7.2.4
   ATP + L-Aspartate ⇌ ADP + 4-Phospho-L-aspartate  (cytosol)
   Genes: CQ11_RS06355

2. L-Aspartate-4-semialdehyde:NADP+ oxidoreductase (phosphorylating) (rxn01643_c0), EC 1.2.1.11
   NADPH + H+ + 4-Phospho-L-aspartate → NADP + Phosphate + L-Aspartate4-semialdehyde  (cytosol)
   Genes: CQ11_RS06350

3. L-Homoserine:NAD+ oxidoreductase (rxn01301_c0), EC 1.1.1.3
   NAD + L-Homoserine ⇌ NADH + H+ + L-Aspartate4-semialdehyde  (cytosol)
   Genes: CQ11_RS10070

4. L-Homoserine:NADP+ oxidoreductase (rxn01302_c0), EC 1.1.1.3
   NADP + L-Homoserine ⇌ NADPH + H+ + L-Aspartate4-semialdehyde  (cytosol)
   Genes: CQ11_RS10070

5. 5,10-Methylenetetrahydrofolate:glycine hydroxymethyltransferase (rxn00692_c0), EC 2.1.2.1
   H2O + Glycine + 5-10-Methylenetetrahydrofolate ⇌ L-Serine + Tetrahydrofolate  (cytosol)
   Genes: CQ11_RS04040

6. L-serine ammonia-lyase (rxn00165_c0), EC 4.2.1.13, 4.3.1.17, 4.3.1.19
   L-Serine → NH3 + Pyruvate  (cytosol)
   Genes: CQ11_RS00860

7. L-serine hydro-lyase [adding 1-C-(indol-3-yl)glycerol 3-phosphate; L-tryptophan and glyceraldehyde-3-phosphate-forming] (rxn01964_c0), EC 4.2.1.20
   L-Serine + Indoleglycerol phosphate → H2O + L-Tryptophan + Glyceraldehyde3-phosphate  (cytosol)
   Genes: CQ11_RS03045

8. ATP:L-homoserine O-phosphotransferase (rxn01300_c0), EC 2.7.1.39
   ATP + L-Homoserine ⇌ ADP + H+ + O-Phospho-L-homoserine  (cytosol)
   Genes: CQ11_RS10080

9. O-phospho-L-homoserine phosphate-lyase (adding water;L-threonine-forming) (rxn01069_c0), EC 4.2.3.1, 4.2.99.2
   H2O + O-Phospho-L-homoserine → Phosphate + L-Threonine  (cytosol)
   Genes: CQ11_RS10075

10. L-threonine ammonia-lyase (2-oxobutanoate-forming) (rxn00737_c0), EC 4.3.1.19
   L-Threonine → NH3 + 2-Oxobutyrate  (cytosol)
   Genes: CQ11_RS07275

11. L-Threonine:NAD+ oxidoreductase (rxn01068_c0), EC 1.1.1.103
   NAD + L-Threonine ⇌ NADH + H+ + L-2-Amino-acetoacetate  (cytosol)
   Genes: CQ11_RS06860

12. Acetyl-CoA:glycine C-acetyltransferase (rxn00274_c0), EC 2.3.1.29
   Acetyl-CoA + Glycine ⇌ CoA + L-2-Amino-acetoacetate  (cytosol)
   Genes: CQ11_RS06865

13. O-phospho-L-serine phosphohydrolase (rxn00420_c0), EC 3.1.3.3
   H2O + phosphoserine → Phosphate + L-Serine  (cytosol)
   Genes: CQ11_RS00120

14. 3-Phospho-D-glycerate:NAD+ 2-oxidoreductase (rxn01101_c0), EC 1.1.1.95
   NAD + 3-Phosphoglycerate ⇌ NADH + H+ + 3-Phosphonooxypyruvate  (cytosol)
   Genes: CQ11_RS01675 and CQ11_RS07090

15. 3-Phosphoserine:2-oxoglutarate aminotransferase (rxn02914_c0), EC 2.6.1.52
   2-Oxoglutarate + phosphoserine ⇌ L-Glutamate + 3-Phosphonooxypyruvate  (cytosol)
   Genes: CQ11_RS06190

16. Succinyl-CoA:glycine C-succinyl-transferase(decarboxylating) (rxn00599_c0), EC 2.3.1.37
   Glycine + H+ + Succinyl-CoA → CoA + CO2 + 5-Aminolevulinate  (cytosol)